Pathway: Nucleotide metabolism - Mycobacteroides abscessus subsp. massiliense CCUG 48898 = JCM 15300
KEGG pathway mabl01232
Organism: Mycobacteroides abscessus subsp. massiliense CCUG 48898 = JCM 15300 (Prokaryotes > Bacteria > Actinomycetota > Mycobacteroides)
Genes are placed on KEGG's reference pathway by orthology. The organism may not use every step.
Class: Pathway map

Deoxyribonucleotide biosynthesis, ADP/GDP/CDP/UDP => dATP/dGTP/dCTP/dUTP (module M00053, complete in this genome):
1. ADP => dADP. dADP + Thioredoxin disulfide + H2O <=> Thioredoxin + ADP (R02017, EC 1.17.4.1). Catalysed by ribonucleoside-diphosphate reductase alpha chain: MMASJCM_3421; ribonucleoside-diphosphate reductase beta chain: MMASJCM_3404, MMASJCM_4090.
2. dADP <=> dATP. ATP + dADP <=> ADP + dATP (R01137, EC 2.7.4.6). Catalysed by nucleoside-diphosphate kinase: MMASJCM_1630.
3. New starting compound: GDP => dGDP. dGDP + Thioredoxin disulfide + H2O <=> GDP + Thioredoxin (R02019, EC 1.17.4.1). Catalysed by ribonucleoside-diphosphate reductase alpha chain: MMASJCM_3421; ribonucleoside-diphosphate reductase beta chain: MMASJCM_3404, MMASJCM_4090.
4. dGDP <=> dGTP. ATP + dGDP <=> ADP + dGTP (R01857, EC 2.7.4.6). Catalysed by nucleoside-diphosphate kinase: MMASJCM_1630.
5. New starting compound: CDP => dCDP. dCDP + Thioredoxin disulfide + H2O <=> Thioredoxin + CDP (R02024, EC 1.17.4.1). Catalysed by ribonucleoside-diphosphate reductase alpha chain: MMASJCM_3421; ribonucleoside-diphosphate reductase beta chain: MMASJCM_3404, MMASJCM_4090.
6. dCDP <=> dCTP. ATP + dCDP <=> ADP + dCTP (R02326, EC 2.7.4.6). Catalysed by nucleoside-diphosphate kinase: MMASJCM_1630.
7. New starting compound: UDP <=> dUDP. dUDP + Thioredoxin disulfide + H2O <=> Thioredoxin + UDP (R02018, EC 1.17.4.1). Catalysed by ribonucleoside-diphosphate reductase alpha chain: MMASJCM_3421; ribonucleoside-diphosphate reductase beta chain: MMASJCM_3404, MMASJCM_4090.
8. dUDP <=> dUTP. ATP + dUDP <=> ADP + dUTP (R02331, EC 2.7.4.6). Catalysed by nucleoside-diphosphate kinase: MMASJCM_1630.

Pyrimidine deoxyribonucleotide biosynthesis, UDP => dTTP (module M00938, complete in this genome):
1. UDP <=> dUDP. Reaction R02018 (MMASJCM_3421, MMASJCM_3404, MMASJCM_4090), as in step 7 of module M00053.
2. dUDP <=> dUTP. Reaction R02331 (MMASJCM_1630), as in step 8 of module M00053.
3. dUTP => dUMP. dUTP + H2O <=> dUMP + Diphosphate (R02100, EC 3.6.1.23). Catalysed by dUTP diphosphatase: MMASJCM_3004.
4. dUMP => dTMP. dUMP + 5,10-Methylenetetrahydrofolate <=> Dihydrofolate + dTMP (R02101, EC 2.1.1.45). Catalysed by thymidylate synthase: MMASJCM_3095. Alternatively: 5,10-Methylenetetrahydrofolate + dUMP + NADPH + H+ <=> Tetrahydrofolate + dTMP + NADP+ (R06613, EC 2.1.1.148). Catalysed by thymidylate synthase (FAD): MMASJCM_3090.
5. dTMP => dTDP. ATP + dTMP <=> ADP + dTDP (R02094, EC 2.7.4.9). Catalysed by dTMP kinase: MMASJCM_3588.
6. dTDP <=> dTTP. ATP + dTDP <=> ADP + dTTP (R02093, EC 2.7.4.6). Catalysed by nucleoside-diphosphate kinase: MMASJCM_1630.

Guanine ribonucleotide biosynthesis, IMP => GDP,GTP (module M00050, complete in this genome):
1. IMP => Xanthosine 5'-phosphate. IMP + NAD+ + H2O <=> Xanthosine 5'-phosphate + NADH + H+ (R01130, EC 1.1.1.205). Catalysed by IMP dehydrogenase: MMASJCM_3720, MMASJCM_3721.
2. Xanthosine 5'-phosphate => GMP. ATP + Xanthosine 5'-phosphate + Ammonia <=> AMP + Diphosphate + GMP (R01230, EC 6.3.5.2). Catalysed by GMP synthase (glutamine-hydrolysing): MMASJCM_3718. Alternatively: ATP + Xanthosine 5'-phosphate + L-Glutamine + H2O <=> AMP + Diphosphate + GMP + L-Glutamate (R01231, EC 6.3.5.2). Catalysed by GMP synthase (glutamine-hydrolysing): MMASJCM_3718.
3. GMP <=> GDP. ATP + GMP <=> ADP + GDP (R00332, EC 2.7.4.8). Catalysed by guanylate kinase: MMASJCM_2782.
4. GDP <=> GTP. ATP + GDP <=> ADP + GTP (R00330, EC 2.7.4.6). Catalysed by nucleoside-diphosphate kinase: MMASJCM_1630.

Pyrimidine ribonucleotide biosynthesis, UMP => UDP/UTP,CDP/CTP (module M00052, complete in this genome):
1. UMP <=> UDP. ATP + UMP <=> ADP + UDP (R00158, EC 2.7.4.22). Catalysed by uridylate kinase: MMASJCM_3193.
2. UDP <=> UTP. ATP + UDP <=> ADP + UTP (R00156, EC 2.7.4.6). Catalysed by nucleoside-diphosphate kinase: MMASJCM_1630.
3. UTP => CTP. ATP + UTP + Ammonia <=> ADP + Orthophosphate + CTP (R00571, EC 6.3.4.2). Catalysed by CTP synthase: MMASJCM_2313. Alternatively: ATP + UTP + L-Glutamine + H2O <=> ADP + Orthophosphate + CTP + L-Glutamate (R00573, EC 6.3.4.2). Catalysed by CTP synthase: MMASJCM_2313.
4. CTP <=> CDP. ATP + CDP <=> ADP + CTP (R00570, EC 2.7.4.6). Catalysed by nucleoside-diphosphate kinase: MMASJCM_1630.

Adenine ribonucleotide biosynthesis, IMP => ADP,ATP (module M00049, complete in this genome):
1. IMP => N6-(1,2-Dicarboxyethyl)-AMP. GTP + IMP + L-Aspartate <=> GDP + Orthophosphate + N6-(1,2-Dicarboxyethyl)-AMP (R01135, EC 6.3.4.4). Catalysed by adenylosuccinate synthase: MMASJCM_4348.
2. N6-(1,2-Dicarboxyethyl)-AMP => AMP. N6-(1,2-Dicarboxyethyl)-AMP <=> Fumarate + AMP (R01083, EC 4.3.2.2). Catalysed by adenylosuccinate lyase: MMASJCM_0679.
3. AMP <=> ADP. ATP + AMP <=> 2 ADP (R00127, EC 2.7.4.3). Catalysed by adenylate kinase: MMASJCM_3798.
4. ADP <=> ATP. ATP + NDP <=> ADP + Nucleoside triphosphate (R00331, EC 2.7.4.6). Catalysed by nucleoside-diphosphate kinase: MMASJCM_1630.

Guanine ribonucleotide degradation, GMP => Urate (module M00959, partly present):
1. GMP => Guanosine. Reaction R01227. No gene is listed for this step.
2. Guanosine <=> Guanine. Guanosine + Orthophosphate <=> Guanine + alpha-D-Ribose 1-phosphate (R02147, EC 2.4.2.1). Catalysed by purine-nucleoside phosphorylase: MMASJCM_3661; purine-nucleoside/S-methyl-5'-thioadenosine phosphorylase / adenosine deaminase: MMASJCM_2024.
3. Guanine => Xanthine. Guanine + H2O <=> Xanthine + Ammonia (R01676, EC 3.5.4.3). Catalysed by guanine deaminase: MMASJCM_2937.
4. Xanthine => Urate. Reaction R02103 or R02107. No gene is listed for this step.

Further reactions:
- Adenosine => Inosine. Adenosine + H2O <=> Inosine + Ammonia (R01560, EC 3.5.4.4). Catalysed by adenosine deaminase: MMASJCM_3671; purine-nucleoside/S-methyl-5'-thioadenosine phosphorylase / adenosine deaminase: MMASJCM_2024.
- Inosine <=> Hypoxanthine. Inosine + Orthophosphate <=> Hypoxanthine + alpha-D-Ribose 1-phosphate (R01863, EC 2.4.2.1). Catalysed by purine-nucleoside phosphorylase: MMASJCM_3661; purine-nucleoside/S-methyl-5'-thioadenosine phosphorylase / adenosine deaminase: MMASJCM_2024.
- Adenine <=> AMP. AMP + Diphosphate <=> Adenine + 5-Phospho-alpha-D-ribose 1-diphosphate (R00190, EC 2.4.2.7). Catalysed by adenine phosphoribosyltransferase: MMASJCM_2836.
- Hypoxanthine => IMP. IMP + Diphosphate <=> Hypoxanthine + 5-Phospho-alpha-D-ribose 1-diphosphate (R01132, EC 2.4.2.8). Catalysed by hypoxanthine phosphoribosyltransferase: MMASJCM_0510.
- GMP => IMP. IMP + Ammonia + NADP+ <=> GMP + NADPH + H+ (R01134, EC 1.7.1.7). Catalysed by GMP reductase: MMASJCM_2352.
- dGTP => Deoxyguanosine. dGTP + H2O <=> Deoxyguanosine + Triphosphate (R01856, EC 3.1.5.1). Catalysed by dGTPase: MMASJCM_1731.
- Deoxyguanosine <=> Guanine. Deoxyguanosine + Orthophosphate <=> Guanine + 2-Deoxy-D-ribose 1-phosphate (R01969, EC 2.4.2.1). Catalysed by purine-nucleoside phosphorylase: MMASJCM_3661.
- Guanine => GMP. GMP + Diphosphate <=> Guanine + 5-Phospho-alpha-D-ribose 1-diphosphate (R01229, EC 2.4.2.8). Catalysed by hypoxanthine phosphoribosyltransferase: MMASJCM_0510.
- dGMP <=> dGDP. ATP + dGMP <=> ADP + dGDP (R02090, EC 2.7.4.8). Catalysed by guanylate kinase: MMASJCM_2782.
- Uracil => UMP. UMP + Diphosphate <=> Uracil + 5-Phospho-alpha-D-ribose 1-diphosphate (R00966, EC 2.4.2.9). Catalysed by uracil phosphoribosyltransferase: MMASJCM_3663; pyrimidine operon attenuation protein / uracil phosphoribosyltransferase: MMASJCM_2791.
- CMP <=> CDP. ATP + CMP <=> ADP + CDP (R00512, EC 2.7.4.25). Catalysed by CMP/dCMP kinase: MMASJCM_2320.
- Cytidine => Uridine. Cytidine + H2O <=> Uridine + Ammonia (R01878, EC 3.5.4.5). Catalysed by cytidine deaminase: MMASJCM_3673.
- dUMP => dUDP. ATP + dUMP <=> ADP + dUDP (R02098, EC 2.7.4.9). Catalysed by dTMP kinase: MMASJCM_3588.
- dCMP <=> dCDP. ATP + dCMP <=> ADP + dCDP (R01665, EC 2.7.4.25). Catalysed by CMP/dCMP kinase: MMASJCM_2320.
- Deoxycytidine => Deoxyuridine. Deoxycytidine + H2O <=> Deoxyuridine + Ammonia (R02485, EC 3.5.4.5). Catalysed by cytidine deaminase: MMASJCM_3673.
- dCTP => dUTP. dCTP + H2O <=> dUTP + Ammonia (R02325, EC 3.5.4.13). Catalysed by dCTP deaminase: MMASJCM_4401.
- Thymidine <=> Thymine. Thymidine + Orthophosphate <=> Thymine + 2-Deoxy-D-ribose 1-phosphate (R01570, EC 2.4.2.4). Catalysed by thymidine phosphorylase: MMASJCM_3672.
- dTTP => dTMP. dTTP + H2O <=> dTMP + Diphosphate (R11323, EC 3.6.1.9, 3.6.1.-). Catalysed by nucleoside triphosphate diphosphatase: MMASJCM_1168; nucleoside triphosphate pyrophosphatase: MMASJCM_3628.
- Inosine => Hypoxanthine. Inosine + H2O <=> Hypoxanthine + D-Ribose (R01770, EC 3.2.2.1). Catalysed by purine nucleosidase: MMASJCM_3711.
- Adenosine <=> AMP. ATP + Adenosine <=> ADP + AMP (R00185, EC 2.7.1.20). Catalysed by adenosine kinase: MMASJCM_1973.
- Adenosine => Adenine. Adenosine + H2O <=> Adenine + D-Ribose (R01245, EC 3.2.2.1). Catalysed by purine nucleosidase: MMASJCM_3711.
- Adenosine <=> Adenine. Adenosine + Orthophosphate <=> Adenine + alpha-D-Ribose 1-phosphate (R01561, EC 2.4.2.1). Catalysed by purine-nucleoside phosphorylase: MMASJCM_3661; purine-nucleoside/S-methyl-5'-thioadenosine phosphorylase / adenosine deaminase: MMASJCM_2024.
- Xanthine => Xanthosine 5'-phosphate. Xanthosine 5'-phosphate + Diphosphate <=> Xanthine + 5-Phospho-alpha-D-ribose 1-diphosphate (R02142, EC 2.4.2.8). Catalysed by hypoxanthine phosphoribosyltransferase: MMASJCM_0510.
- Xanthosine => Xanthine. Xanthosine + H2O <=> Xanthine + D-Ribose (R02143, EC 3.2.2.1). Catalysed by purine nucleosidase: MMASJCM_3711.
- Xanthosine <=> Xanthine. Xanthosine + Orthophosphate <=> Xanthine + alpha-D-Ribose 1-phosphate (R02297, EC 2.4.2.1). Catalysed by purine-nucleoside phosphorylase: MMASJCM_3661.
- ATP => AMP. ATP + H2O <=> AMP + Diphosphate (R00087, EC 3.6.1.9). Catalysed by nucleoside triphosphate diphosphatase: MMASJCM_1168.
- GTP => GMP. GTP + H2O <=> GMP + Diphosphate (R00426, EC 3.6.1.9). Catalysed by nucleoside triphosphate diphosphatase: MMASJCM_1168.
- UTP => UMP. UTP + H2O <=> UMP + Diphosphate (R00662, EC 3.6.1.9, 3.6.1.-). Catalysed by nucleoside triphosphate diphosphatase: MMASJCM_1168; nucleoside triphosphate pyrophosphatase: MMASJCM_3628.
- CTP => CMP. CTP + H2O <=> CMP + Diphosphate (R00515, EC 3.6.1.9, 3.6.1.-). Catalysed by nucleoside triphosphate diphosphatase: MMASJCM_1168; nucleoside triphosphate pyrophosphatase: MMASJCM_3628.
- Guanosine => Guanine. Guanosine + H2O <=> Guanine + D-Ribose (R01677, EC 3.2.2.1). Catalysed by purine nucleosidase: MMASJCM_3711.
- XTP => Xanthosine 5'-phosphate. XTP + H2O <=> Xanthosine 5'-phosphate + Diphosphate (R02720, EC 3.6.1.66). Catalysed by XTP/dITP diphosphohydrolase: MMASJCM_1504.
- dIDP <=> dITP. ATP + dIDP <=> ADP + dITP (R03530, EC 2.7.4.6). Catalysed by nucleoside-diphosphate kinase: MMASJCM_1630.
- dITP => 2'-Deoxyinosine 5'-phosphate. dITP + H2O <=> 2'-Deoxyinosine 5'-phosphate + Diphosphate (R03531, EC 3.6.1.66). Catalysed by XTP/dITP diphosphohydrolase: MMASJCM_1504.
- Deoxyinosine <=> Hypoxanthine. Deoxyinosine + Orthophosphate <=> Hypoxanthine + 2-Deoxy-D-ribose 1-phosphate (R02748, EC 2.4.2.1). Catalysed by purine-nucleoside phosphorylase: MMASJCM_3661.
- IDP <=> ITP. ATP + IDP <=> ADP + ITP (R00722, EC 2.7.4.6). Catalysed by nucleoside-diphosphate kinase: MMASJCM_1630.
- dAMP <=> dADP. ATP + dAMP <=> ADP + dADP (R01547, EC 2.7.4.3). Catalysed by adenylate kinase: MMASJCM_3798.
- Deoxyadenosine => Deoxyinosine. Deoxyadenosine + H2O <=> Deoxyinosine + Ammonia (R02556, EC 3.5.4.4). Catalysed by adenosine deaminase: MMASJCM_3671.
- Deoxyadenosine <=> Adenine. Deoxyadenosine + Orthophosphate <=> Adenine + 2-Deoxy-D-ribose 1-phosphate (R02557, EC 2.4.2.1). Catalysed by purine-nucleoside phosphorylase: MMASJCM_3661.

Modules complete in this genome:
- Adenine ribonucleotide biosynthesis, IMP => ADP,ATP (M00049)
- Guanine ribonucleotide biosynthesis, IMP => GDP,GTP (M00050)
- Pyrimidine ribonucleotide biosynthesis, UMP => UDP/UTP,CDP/CTP (M00052)
- Deoxyribonucleotide biosynthesis, ADP/GDP/CDP/UDP => dATP/dGTP/dCTP/dUTP (M00053)
- Pyrimidine deoxyribonucleotide biosynthesis, UDP => dTTP (M00938)
